GCF_000020425.1-checkpoint (canc1993/cheshire-gapfilling): Folate Metabolism
Organism: an organism or community that the file does not name
13 reactions and 13 genes.
The model file names no subsystems; reactions are grouped by the subsystem or pathway that their identifiers have in BiGG, VMH, KEGG or MetaCyc, so a group may be only a fragment of its pathway.

1. Formate-tetrahydrofolate ligase (FTHFLi), EC 6.3.4.3
   ATP + Formate + 5,6,7,8-Tetrahydrofolate -> 10-Formyltetrahydrofolate + ADP + Phosphate  (cytosol)
   Genes: G_WP_012576631_1 or WP_077323638.1

2. Methenyltetrahydrofolate cyclohydrolase (MTHFC), EC 3.5.4.9
   H2O + 5,10-Methenyltetrahydrofolate <-> 10-Formyltetrahydrofolate + H+  (cytosol)
   Genes: G_WP_012576631_1 or WP_077323638.1

3. Glycolaldehyde dehydrogenase (GCALDD), EC 1.2.1.21
   Glycolaldehyde + H2O + NAD+ -> Glycolate + 2 H+ + NADH  (cytosol)
   Genes: WP_012578236.1

4. Glycine Cleavage System (GLYCL), EC 2.1.2.10
   Glycine + NAD+ + 5,6,7,8-Tetrahydrofolate -> CO2 + 5,10-Methylenetetrahydrofolate + NADH + Ammonium  (cytosol)
   Genes: G_WP_012578177_1 or WP_012578342.1 or WP_012578448.1 or (G_WP_012578177_1 and WP_012578342.1) or (G_WP_012578342_1 and WP_012578448.1)

5. Methylenetetrahydrofolate dehydrogenase (NADP) (MTHFD), EC 1.5.1.5
   5,10-Methylenetetrahydrofolate + NADP+ <-> 5,10-Methenyltetrahydrofolate + NADPH  (cytosol)
   Genes: G_WP_012576631_1 or WP_077323638.1

6. Tetrahydrofolate aminomethyltransferase (THFAT), EC 2.1.2.10
   H2O + 5,10-Methenyltetrahydrofolate -> 5-Formyltetrahydrofolate + H+  (cytosol)
   Genes: WP_012578137.1

7. 5 formethyltetrahydrofolate cyclo ligase (FTHFCL), EC 6.3.3.2
   5-Formyltetrahydrofolate + ATP -> ADP + 5,10-Methenyltetrahydrofolate + Phosphate  (cytosol)

8. Methylenetetrahydrofolate dehydrogenase  NAD (MTHFD2i), EC 1.5.1.15
   5,10-Methylenetetrahydrofolate + NAD+ -> 5,10-Methenyltetrahydrofolate + NADH  (cytosol)
   Genes: G_WP_012578566_1 or WP_077323638.1

9. 5 10 methylenetetrahydrofolatereductase  NADPH (MTHFR3), EC 1.5.1.20
   2 H+ + 5,10-Methylenetetrahydrofolate + NADPH -> 5-Methyltetrahydrofolate + NADP+  (cytosol)
   Genes: WP_012577776.1

10. 2-amino-4-hydroxy-6-hydroxymethyldihydropteridine diphosphokinase (HPPK)
   ATP + 2 Amino 4 hydroxy 6 hydroxymethyl 7 8 dihydropteridine -> AMP + H+ + 2 Amino 4 hydroxy 6 hydroxymethyl 7 8 dihydropteridine diphosphate C7H8N5O8P2  (cytosol)
   Genes: WP_012576959.1

11. Dihydropteroate synthase (FOLD3), EC 2.5.1.15
   4-Aminobenzoate + 2 Amino 4 hydroxy 6 hydroxymethyl 7 8 dihydropteridine diphosphate C7H8N5O8P2 -> Dihydropteroate + Diphosphate  (cytosol)
   Genes: WP_012576958.1

12. Dihydrofolate reductase (DHFOR2)
   7,8-Dihydrofolate + NADP+ <-> NADPH + Folate  (cytosol)
   Genes: WP_014485141.1

13. Folate reductase (FOLR2), EC 1.5.1.3
   NADPH + Folate -> 7,8-Dihydrofolate + NADP+  (cytosol)
   Genes: WP_014485141.1

Genes: WP_014485141.1, WP_012576958.1, G_WP_012576631_1, WP_077323638.1, WP_012578236.1, G_WP_012578177_1, WP_012578342.1, WP_012578448.1, G_WP_012578342_1, WP_012576959.1, G_WP_012578566_1, WP_012577776.1, WP_012578137.1